Metabolism of xenobiotics by cytochrome P450 in Bordetella holmesii
Subsystem of 35814.53 (emmamglass/ProbioticsAndWomensHealth), a genome-scale metabolic model of Bordetella holmesii. It holds 20 reactions and 17 genes.
The model file names no subsystems; reactions are grouped by the subsystem or pathway that their identifiers have in BiGG, VMH, KEGG or MetaCyc, so a group may be only a fragment of its pathway.
Gene identifiers with a prefix, such as bho:D560_3603, appear to be sequence matches in KEGG and can belong to other species.

1. glutathione-S-transferase (rxn16246_c), EC 2.5.1.18
   2,3-Epoxyaflatoxin B1 + GSH ⇌ Aflatoxin B1exo-8,9-epoxide-GSH  (cytosol)
   Genes: bho:D560_3603 or bho:D560_3049 or bho:D560_1474 or bhm:D558_2620 or cthe:Chro_0852 or bho:D560_2057 or bho:D560_1536 or bho:D560_0853 or sjp:SJA_C1-19860 or bho:D560_0617 or abs:AZOBR_p1130155 or rei:IE4771_CH02449 or hoh:Hoch_1299

2. 1,1-Dichloroethylene-Epoxide:Glutathione S-(Chloroepoxyethyl)Transferase [2-(S-Glutathionyl)Acetyl-Chloride-Forming] (rxn04895_c), EC 2.5.1.18
   2,2-Dichlorooxirane + GSH ⇌ 2-(S-Glutathionyl)acetyl chloride + Cl- + H+  (cytosol)
   Genes: bho:D560_3603 or bho:D560_3049 or bho:D560_1474 or bhm:D558_2620 or cthe:Chro_0852 or bho:D560_2057 or bho:D560_1536 or bho:D560_0853 or sjp:SJA_C1-19860 or bho:D560_0617 or abs:AZOBR_p1130155 or rei:IE4771_CH02449 or hoh:Hoch_1299

3. Trichloroethene:Glutathione S-(1,2-Dichlorovinyl)Transferase (rxn04903_c), EC 2.5.1.18
   TCE + GSH ⇌ DCVG + H+ + Cl-  (cytosol)
   Genes: bho:D560_3603 or bho:D560_3049 or bho:D560_1474 or bhm:D558_2620 or cthe:Chro_0852 or bho:D560_2057 or bho:D560_1536 or bho:D560_0853 or sjp:SJA_C1-19860 or bho:D560_0617 or abs:AZOBR_p1130155 or rei:IE4771_CH02449 or hoh:Hoch_1299

4. 2-(S-Glutathionyl)Acetyl-Chloride:Glutathione 2-(S-Glutathionyl)Acetyltransferase (rxn07181_c), EC 2.5.1.18
   GSH + 2-(S-Glutathionyl)acetyl chloride ⇌ 2-(S-Glutathionyl)acetyl glutathione + H+ + Cl-  (cytosol)
   Genes: bho:D560_3603 or bho:D560_3049 or bho:D560_1474 or bhm:D558_2620 or cthe:Chro_0852 or bho:D560_2057 or bho:D560_1536 or bho:D560_0853 or sjp:SJA_C1-19860 or bho:D560_0617 or abs:AZOBR_p1130155 or rei:IE4771_CH02449 or hoh:Hoch_1299

5. Chloroacetyl-Chloride:Glutathione S-Chloroacetyltransferase (rxn04896_c), EC 2.5.1.18
   Chloroacetyl chloride + GSH ⇌ S-(2-Chloroacetyl)glutathione + H+ + Cl-  (cytosol)
   Genes: bho:D560_3603 or bho:D560_3049 or bho:D560_1474 or bhm:D558_2620 or cthe:Chro_0852 or bho:D560_2057 or bho:D560_1536 or bho:D560_0853 or sjp:SJA_C1-19860 or bho:D560_0617 or abs:AZOBR_p1130155 or rei:IE4771_CH02449 or hoh:Hoch_1299

6. 1-Nitro-5-Hydroxy-6-Glutathionyl-5,6-Dihydronaphthalene Glutathione-Lyase (Epoxide-Forming) (rxn04832_c), EC 2.5.1.18
   1-Nitronaphthalene-5,6-oxide + GSH ⇌ 1-Nitro-5-hydroxy-6-glutathionyl-5,6-dihydronaphthalene  (cytosol)
   Genes: bho:D560_3603 or bho:D560_3049 or bho:D560_1474 or bhm:D558_2620 or cthe:Chro_0852 or bho:D560_2057 or bho:D560_1536 or bho:D560_0853 or sjp:SJA_C1-19860 or bho:D560_0617 or abs:AZOBR_p1130155 or rei:IE4771_CH02449 or hoh:Hoch_1299

7. 1-Nitro-7-Hydroxy-8-Glutathionyl-7,8-Dihydronaphthalene Glutathione-Lyase (Epoxide-Forming) (rxn04830_c), EC 2.5.1.18
   1-Nitronaphthalene-7,8-oxide + GSH ⇌ 1-Nitro-7-hydroxy-8-glutathionyl-7,8-dihydronaphthalene  (cytosol)
   Genes: bho:D560_3603 or bho:D560_3049 or bho:D560_1474 or bhm:D558_2620 or cthe:Chro_0852 or bho:D560_2057 or bho:D560_1536 or bho:D560_0853 or sjp:SJA_C1-19860 or bho:D560_0617 or abs:AZOBR_p1130155 or rei:IE4771_CH02449 or hoh:Hoch_1299

8. 2,3-Dihydro-2-S-Glutathionyl-3-Hydroxy Bromobenzene Glutathione-Lyase (Epoxide-Forming) (rxn04873_c), EC 2.5.1.18
   Bromobenzene-2,3-oxide + GSH ⇌ 2,3-Dihydro-2-S-glutathionyl-3-hydroxy bromobenzene  (cytosol)
   Genes: bho:D560_3603 or bho:D560_3049 or bho:D560_1474 or bhm:D558_2620 or cthe:Chro_0852 or bho:D560_2057 or bho:D560_1536 or bho:D560_0853 or sjp:SJA_C1-19860 or bho:D560_0617 or abs:AZOBR_p1130155 or rei:IE4771_CH02449 or hoh:Hoch_1299

9. 7,8-dihydro-7-hydroxy-8-S-glutathionyl-benzo[a]pyrene hydrolase (rxn15652_c), EC 2.5.1.18
   Benzo[a]pyrene-cis-7,8-dihydrodiol + GSH ⇌ 7,8-Dihydro-7-hydroxy-8-S-glutathionyl-benzo[a]pyrene + H2O  (cytosol)
   Genes: bho:D560_3603 or bho:D560_3049 or bho:D560_1474 or bhm:D558_2620 or cthe:Chro_0852 or bho:D560_2057 or bho:D560_1536 or bho:D560_0853 or sjp:SJA_C1-19860 or bho:D560_0617 or abs:AZOBR_p1130155 or rei:IE4771_CH02449 or hoh:Hoch_1299

10. (1S)-Hydroxy-(2S)-Glutathionyl-1,2-Dihydronaphthalene Glutathione-Lyase (Epoxide-Forming) (rxn04811_c), EC 2.5.1.18
   (1S,2R)-Naphthalene epoxide + GSH ⇌ (1S)-Hydroxy-(2S)-glutathionyl-1,2-dihydronaphthalene  (cytosol)
   Genes: bho:D560_3603 or bho:D560_3049 or bho:D560_1474 or bhm:D558_2620 or cthe:Chro_0852 or bho:D560_2057 or bho:D560_1536 or bho:D560_0853 or sjp:SJA_C1-19860 or bho:D560_0617 or abs:AZOBR_p1130155 or rei:IE4771_CH02449 or hoh:Hoch_1299

11. S-(2,2-Dichloro-1-Hydroxy)Ethyl-Glutathione 2,2-Dichloroacetaldehyde-Lyase (Glutathione-Forming) (rxn04894_c), EC 2.5.1.18
   2,2-Dichloroacetaldehyde + GSH ⇌ S-(2,2-Dichloro-1-hydroxy)ethyl glutathione  (cytosol)
   Genes: bho:D560_3603 or bho:D560_3049 or bho:D560_1474 or bhm:D558_2620 or cthe:Chro_0852 or bho:D560_2057 or bho:D560_1536 or bho:D560_0853 or sjp:SJA_C1-19860 or bho:D560_0617 or abs:AZOBR_p1130155 or rei:IE4771_CH02449 or hoh:Hoch_1299

12. 4,5-Dihydro-4-Hydroxy-5-S-Glutathionyl-Benzo[A]Pyrene Glutathione-Lyase (Epoxide-Forming) (rxn04886_c), EC 2.5.1.18
   Benzo[a]pyrene-4,5-oxide + GSH ⇌ 4,5-Dihydro-4-hydroxy-5-S-glutathionyl-benzo[a]pyrene  (cytosol)
   Genes: bho:D560_3603 or bho:D560_3049 or bho:D560_1474 or bhm:D558_2620 or cthe:Chro_0852 or bho:D560_2057 or bho:D560_1536 or bho:D560_0853 or sjp:SJA_C1-19860 or bho:D560_0617 or abs:AZOBR_p1130155 or rei:IE4771_CH02449 or hoh:Hoch_1299

13. 2-Bromoacetaldehyde:Glutathione S-(Formylmethyl)Transferase (rxn31883_c), EC 2.5.1.18
   2-Bromoacetaldehyde + GSH ⇌ HBr + S-(Formylmethyl)glutathione + H+  (cytosol)
   Genes: bho:D560_3603 or bho:D560_3049 or bho:D560_1474 or bhm:D558_2620 or cthe:Chro_0852 or bho:D560_2057 or bho:D560_1536 or bho:D560_0853 or sjp:SJA_C1-19860 or bho:D560_0617 or abs:AZOBR_p1130155 or rei:IE4771_CH02449 or hoh:Hoch_1299

14. 1,2-Dibromoethane:Glutathione Ethylenetransferase (rxn32152_c), EC 2.5.1.18
   1,2-Dibromoethane + GSH ⇌ Glutathione episulfonium ion + H+ + 2 HBr  (cytosol)
   Genes: bho:D560_3603 or bho:D560_3049 or bho:D560_1474 or bhm:D558_2620 or cthe:Chro_0852 or bho:D560_2057 or bho:D560_1536 or bho:D560_0853 or sjp:SJA_C1-19860 or bho:D560_0617 or abs:AZOBR_p1130155 or rei:IE4771_CH02449 or hoh:Hoch_1299

15. (1R)-Glutathionyl-(2R)-Hydroxy-1,2-Dihydronaphthalene Glutathione-Lyase (Epoxide-Forming) (rxn04810_c), EC 2.5.1.18
   GSH + (1S,2R)-Naphthalene epoxide ⇌ (1R)-Glutathionyl-(2R)-hydroxy-1,2-dihydronaphthalene  (cytosol)
   Genes: bho:D560_3603 or bho:D560_3049 or bho:D560_1474 or bhm:D558_2620 or cthe:Chro_0852 or bho:D560_2057 or bho:D560_1536 or bho:D560_0853 or sjp:SJA_C1-19860 or bho:D560_0617 or abs:AZOBR_p1130155 or rei:IE4771_CH02449 or hoh:Hoch_1299

16. 3,4-Dihydro-3-Hydroxy-4-S-Glutathionyl Bromobenzene Glutathione-Lyase (Epoxide-Forming) (rxn04872_c), EC 2.5.1.18
   Bromobenzene-3,4-oxide + GSH ⇌ 3,4-Dihydro-3-hydroxy-4-S-glutathionyl bromobenzene  (cytosol)
   Genes: bho:D560_3603 or bho:D560_3049 or bho:D560_1474 or bhm:D558_2620 or cthe:Chro_0852 or bho:D560_2057 or bho:D560_1536 or bho:D560_0853 or sjp:SJA_C1-19860 or bho:D560_0617 or abs:AZOBR_p1130155 or rei:IE4771_CH02449 or hoh:Hoch_1299

17. 1-Nitro-5-Glutathionyl-6-Hydroxy-5,6-Dihydronaphthalene Glutathione-Lyase (Epoxide-Forming) (rxn04833_c), EC 2.5.1.18
   GSH + 1-Nitronaphthalene-5,6-oxide ⇌ 1-Nitro-5-glutathionyl-6-hydroxy-5,6-dihydronaphthalene  (cytosol)
   Genes: bho:D560_3603 or bho:D560_3049 or bho:D560_1474 or bhm:D558_2620 or cthe:Chro_0852 or bho:D560_2057 or bho:D560_1536 or bho:D560_0853 or sjp:SJA_C1-19860 or bho:D560_0617 or abs:AZOBR_p1130155 or rei:IE4771_CH02449 or hoh:Hoch_1299

18. (1R)-Hydroxy-(2R)-Glutathionyl-1,2-Dihydronaphthalene Glutathione-Lyase (Epoxide-Forming) (rxn04809_c), EC 2.5.1.18
   (1R,2S)-Naphthalene epoxide + GSH ⇌ (1R)-Hydroxy-(2R)-glutathionyl-1,2-dihydronaphthalene  (cytosol)
   Genes: bho:D560_3603 or bho:D560_3049 or bho:D560_1474 or bhm:D558_2620 or cthe:Chro_0852 or bho:D560_2057 or bho:D560_1536 or bho:D560_0853 or sjp:SJA_C1-19860 or bho:D560_0617 or abs:AZOBR_p1130155 or rei:IE4771_CH02449 or hoh:Hoch_1299

19. 1-Nitro-7-Glutathionyl-8-Hydroxy-7,8-Dihydronaphthalene Glutathione-Lyase (Epoxide-Forming) (rxn04831_c), EC 2.5.1.18
   GSH + 1-Nitronaphthalene-7,8-oxide ⇌ 1-Nitro-7-glutathionyl-8-hydroxy-7,8-dihydronaphthalene  (cytosol)
   Genes: bho:D560_3603 or bho:D560_3049 or bho:D560_1474 or bhm:D558_2620 or cthe:Chro_0852 or bho:D560_2057 or bho:D560_1536 or bho:D560_0853 or sjp:SJA_C1-19860 or bho:D560_0617 or abs:AZOBR_p1130155 or rei:IE4771_CH02449 or hoh:Hoch_1299

20. Trichloroethanol:NAD+ oxidoreductase (rxn32682_c), EC 1.1.1.1
   Chloral hydrate + NADH + H+ ⇌ Trichloroethanol + H2O + NAD  (cytosol)
   Genes: bho:D560_3957 or siw:GH266_22785 or reh:H16_B1699 or bho:D560_1594

Genes: bho:D560_3603, bho:D560_3049, bho:D560_1474, bhm:D558_2620, cthe:Chro_0852, bho:D560_2057, bho:D560_1536, bho:D560_0853, sjp:SJA_C1-19860, bho:D560_0617, abs:AZOBR_p1130155, rei:IE4771_CH02449, hoh:Hoch_1299, bho:D560_3957, siw:GH266_22785, reh:H16_B1699, bho:D560_1594